Cardiolipin Biosynthesis CL(14:0/14:1(9Z)/16:0/24:1(9Z)) (SMP0007692, PW008550)

Organism: Saccharomyces cerevisiae
Category: Metabolite Pathway / Metabolic

Description:
The biosynthesis of cardiolipin (CL) begins in the endoplasmic reticulum. Glycerone phosphate interacts with an NADPH resulting in the release of NADP and glycerol 3-phosphate. Glycerol 3-phosphate reacts with glycerol-3-phosphate O-acyltransferase resulting in the release of 1-acyl-sn-glycerol 3-phosphate (lysophosphatidic acid or LysoPA). The resulting compound reacts with an acyl-CoA via lysophosphatidate acyltransferase, resulting in the release of a phosphatidic acid (PA or 1,2-diacyl-sn-glycerol 3-phosphate). Phosphatidic acid is transported to the mitochondrial outer membrane. Once in, it gets transported into the mitochondrial inner membrane. The phosphatidic acid reacts with cytidine triphosphate through a phosphatidate cytidyltransferase resulting in the release of a CDP-diacylglycerol (CDP-DG). The resulting compound reacts with a glycerol 3-phosphate through a CDP-diacylglycerol-glycerol-3-phosphate 3-phosphatidyltransferase resulting in the release of cytidine monophosphate and phosphatidylglycerophosphate (PGP). PGP reacts with phosphatidylglycerophosphatase GEP4 resulting in the release of phosphatidylglycerol (PG). PG reacts with a CDP-DG through a cardiolipin synthase resulting in the release of CL and cytidine monophosphate. Cardiolipin remodelling begins with the removal of an acyl chain to form 1-monolysocardiolipin (1-MLCL) via the lipase Cld1p. This is followed by the enzyme Taz1p transferring an acyl chain from a phospholipid (e.g. phosphatidylcholine) to reform cardiolipin.

Reactions and transport:
1. Hydrogen Ion + Glycerone phosphate + NADPH => NADP + Glycerol 3-phosphate
2. (2E)-Hexadecenoyl-CoA + Glycerol 3-phosphate => Coenzyme A + 1-palmitoylglycerol 3-phosphate; enzyme: Glycerol-3-phosphate O-acyltransferase (GPT2, SCT1)
3. Palmityl-CoA + 1-palmitoylglycerol 3-phosphate => Coenzyme A + PA(14:0/14:1(9Z)); enzyme: oleoyl-CoA: lysophosphatidate acyltransferase (LOA1, ALE1, TGL4, SLC1, TGL5)
4. Transport: PA(14:0/14:1(9Z)) [Mitochondrial Outer Membrane] => PA(14:0/14:1(9Z)) [Inner Membrane]; transporter: Ups1/Mdm35p heterodimer (UPS1, MDM35)
5. Transport: PA(14:0/14:1(9Z)) [Endoplasmic Reticulum] => PA(14:0/14:1(9Z)) [Mitochondrial Outer Membrane]; transporter: ERMES COMPLEX (MMM1, MDM12, MDM10, MDM34)
6. PA(14:0/14:1(9Z)) + Cytidine triphosphate + Hydrogen Ion => CDP-DG(14:0/14:1(9Z)) + Pyrophosphate; enzyme: Phosphatidate cytidylyltransferase (CDS1, TAM41); EC 2.7.7.41
7. CDP-DG(14:0/14:1(9Z)) + Glycerol 3-phosphate => Cytidine monophosphate + PGP(16:0/16:0) + Hydrogen Ion; enzyme: CDP-diacylglycerol--glycerol-3-phosphate 3-phosphatidyltransferase (PGS1); EC 2.7.8.5
8. Water + PGP(16:0/16:0) => PG(16:0/16:0) + Phosphate; enzyme: Phosphatidylglycerophosphatase GEP4, mitochondrial (GEP4); EC 3.1.3.27
9. PG(16:0/16:0) + CDP-DG(16:0/24:1(9Z)) => Cytidine monophosphate + CL(14:0/14:1(9Z)/16:0/24:1(9Z)) + Hydrogen Ion; enzyme: Cardiolipin synthase (CMP-forming) (CRD1); EC 2.7.8.41
10. CL(14:0/14:1(9Z)/16:0/24:1(9Z)) => CL(14:0/14:1(9Z)/16:0/24:1(9Z)) (the change is not specified)
11. CL(14:0/14:1(9Z)/16:0/24:1(9Z)) => 1-MLCL(0:0/14:0/14:1(9Z)/16:0); enzyme: lipase Cldp1 (CENPK1137D_3078)
12. 1-MLCL(0:0/14:0/14:1(9Z)/16:0) => 2-MLCL(14:0/14:1(9Z)/16:0/0:0)
13. 2-MLCL(14:0/14:1(9Z)/16:0/0:0) => 2-MLCL(14:0/14:1(9Z)/16:0/0:0) (the change is not specified)
14. 2-MLCL(14:0/14:1(9Z)/16:0/0:0) => CL(14:0/14:1(9Z)/16:0/24:1(9Z)); enzyme: transacylase Taz1p (CENPK1137D_1833)

Proteins:
Glycerol-3-phosphate O-acyltransferase 2 (GPT2, P36148); Glycerol-3-phosphate O-acyltransferase 1 (SCT1, P32784); acyl-CoA:lyso-phospholipid acyltransferase (ALE1, Q08548); Probable 1-acyl-sn-glycerol-3-phosphate acyltransferase (SLC1, P33333); Lipase 4 (TGL4, P36165); Lysophosphatidic acid:oleoyl-CoA acyltransferase 1 (LOA1, Q06508); Lipase 5 (TGL5, Q12043); CDP-diacylglycerol--glycerol-3-phosphate 3-phosphatidyltransferase (PGS1, P25578); Phosphatidate cytidylyltransferase, mitochondrial (TAM41, P53230); Phosphatidylglycerophosphatase GEP4, mitochondrial (GEP4, P38812); Protein UPS1, mitochondrial (UPS1, Q05776); Mitochondrial distribution and morphology protein 34 (MDM34, P53083); Phosphatidate cytidylyltransferase (CDS1, P38221); Mitochondrial distribution and morphology protein 35 (MDM35, O60200); Maintenance of mitochondrial morphology protein 1 (MMM1, P41800); Mitochondrial distribution and morphology protein 10 (MDM10, P18409); Mitochondrial distribution and morphology protein 12 (MDM12, Q92328); Cardiolipin synthase (CMP-forming) (CRD1, Q07560); lipase Cldp1 (CENPK1137D_3078, N1P9W4); transacylase Taz1p (CENPK1137D_1833, N1NWI7)

Metabolites:
(2E)-Hexadecenoyl-CoA; 1-MLCL(0:0/14:0/14:1(9Z)/16:0); 1-palmitoylglycerol 3-phosphate; 2-MLCL(14:0/14:1(9Z)/16:0/0:0); CDP-DG(14:0/14:1(9Z)); CDP-DG(16:0/24:1(9Z)); CL(14:0/14:1(9Z)/16:0/24:1(9Z)); Coenzyme A; Cytidine monophosphate; Cytidine triphosphate; Glycerol 3-phosphate; Glycerone phosphate; Hydrogen Ion; NADP; NADPH; PA(14:0/14:1(9Z)); PG(16:0/16:0); PGP(16:0/16:0); Palmityl-CoA; Phosphate; Pyrophosphate; Water

References:
PMID 8196651, PMID 7961476, PMID 15210723, PMID 7476212, PMID 8789261, PMID 9169874, PMID 11544256, PMID 8196765, PMID 24374639, PMID 7608137, PMID 1332308, PMID 8972579, PMID 8203164